Path2Models BMID000000142211: Arginine and proline metabolism
Organism: Synechocystis sp. PCC 6803
47 reactions and 66 genes.
The model assigns no subsystems; reactions are grouped by the KEGG pathway of their KEGG reaction, so a group may be only a fragment of its pathway. Arrows are two-way because the pipeline did not curate directions.

- L-argininium(1+) + fumarate(2-) ⇌ (N(omega)-L-arginino)succinate(1-) in the intracellular. 2-(Nomega-L-arginino)succinate arginine-lyase (fumarate-forming) (EC 4.3.2.1), encoded by SYNGTS_0709 or MetaCyc_GJOT_717_MONOMER. KEGG R01086.
- H(+) + diphosphate(3-) + AMP + (N(omega)-L-arginino)succinate(1-) ⇌ L-citrulline zwitterion + ATP + L-aspartate(1-) in the intracellular. L-Citrulline:L-aspartate ligase (AMP-forming) (EC 6.3.4.5), encoded by SYNGTS_3135 or MetaCyc_GJOT_3192_MONOMER. KEGG R01954.
- H(+) + L-citrulline zwitterion + phosphate ⇌ L-ornithinium(1+) + carbamoyl phosphate(2-) in the intracellular. Carbamoyl-phosphate:L-ornithine carbamoyltransferase (EC 2.1.3.3), encoded by SYNGTS_2884 or MetaCyc_GJOT_2932_MONOMER. KEGG R01398.
- L-ornithinium(1+) + N-acetyl-L-glutamate(2-) ⇌ N(2)-acetyl-L-ornithine zwitterion + L-glutamate in the intracellular. N2-Acetyl-L-ornithine:L-glutamate N-acetyltransferase (EC 2.3.1.35), encoded by SYNGTS_1633 or MetaCyc_GJOT_1653_MONOMER. KEGG R02282.
- H2O + N(2)-acetyl-L-ornithine zwitterion ⇌ L-ornithinium(1+) + acetate in the intracellular. N2-Acetyl-L-ornithine amidohydrolase (EC 3.5.1.14, 3.5.1.16), encoded by SYNGTS_1633 or MetaCyc_GJOT_798_MONOMER. KEGG R00669.
- H2O + L-argininium(1+) ⇌ L-ornithinium(1+) + urea in the intracellular. L-Arginine amidinohydrolase (EC 3.5.3.1), encoded by MetaCyc_GJOT_133_MONOMER. KEGG R00551.
- L-ornithinium(1+) + 2-oxoglutarate ⇌ L-glutamic 5-semialdehyde zwitterion + L-glutamate in the intracellular. L-Ornithine:2-oxo-acid aminotransferase (EC 2.6.1.13), encoded by MetaCyc_GJOT_591_MONOMER. KEGG R00667.
- H2O + L-glutamic 5-semialdehyde zwitterion + NAD(+) ⇌ 2 H(+) + NADH(2-) + L-glutamate in the intracellular. L-Glutamate 5-semialdehyde:NAD+ oxidoreductase (EC 1.5.1.12), encoded by SYNGTS_1794. KEGG R00245.
- H2O + NADP(+) + L-glutamate ⇌ H(+) + NH4(+) + 2-oxoglutarate + NADPH in the intracellular. L-Glutamate:NADP+ oxidoreductase (deaminating) (EC 1.4.1.13, 1.4.1.2, 1.4.1.3, 1.4.1.4), encoded by SYNGTS_2793 or SYNGTS_0201 or SYNGTS_2297 or MetaCyc_GJOT_448_MONOMER or MetaCyc_GJOT_2839_MONOMER. KEGG R00248.
- 2-oxoglutarate + 4-hydroxy-L-glutamate(1-) ⇌ L-glutamate + D-4-hydroxy-2-oxoglutarate in the intracellular. L-erythro-4-hydroxyglutamate:2-oxoglutarate aminotransferase (EC 2.6.1.1, 2.6.1.23), encoded by SYNGTS_2297. KEGG R05052.
- pyruvate + glyoxylate ⇌ D-4-hydroxy-2-oxoglutarate in the intracellular. D-4-Hydroxy-2-oxoglutarate glyoxylate-lyase (EC 4.1.1.3, 4.1.2.14, 4.1.3.16), encoded by SYNGTS_2670. KEGG R00471.
- 4-hydroxy-L-glutamate(1-) + oxaloacetate ⇌ D-4-hydroxy-2-oxoglutarate + D-aspartate(1-) in the intracellular. D-Aspartate:2-oxoglutarate aminotransferase (EC 2.6.1.21), encoded by SYNGTS_2297. KEGG R05053.
- H(+) + L-glutamine zwitterion + ADP + phosphate ⇌ NH4(+) + ATP + L-glutamate in the intracellular. L-Glutamate:ammonia ligase (ADP-forming) (EC 6.3.1.2), encoded by SYNGTS_0479 or SYNGTS_1939 or SYNGTS_1391 or MetaCyc_GJOT_485_MONOMER or MetaCyc_GJOT_1965_MONOMER. KEGG R00253.
- H2O + L-glutamine zwitterion ⇌ NH4(+) + L-glutamate in the intracellular. L-Glutamine amidohydrolase (EC 1.4.1.13, 1.4.7.1, 3.5.1.2, 3.5.1.38, 4.3.3.6, 6.3.5.4, 6.3.5.5), encoded by SYNGTS_1391 or SYNGTS_0479 or SYNGTS_1939 or MetaCyc_GJOT_448_MONOMER or MetaCyc_GJOT_3043_MONOMER or MetaCyc_GJOT_339_MONOMER or MetaCyc_GJOT_1407_MONOMER or MetaCyc_GJOT_2482_MONOMER or MetaCyc_GJOT_3045_MONOMER. KEGG R00256.
- 2 H2O + (S)-1-pyrroline-5-carboxylate + NAD(+) ⇌ H(+) + NADH(2-) + L-glutamate in the intracellular. (S)-1-pyrroline-5-carboxylate:NAD+ oxidoreductase (EC 1.5.1.-, 1.5.1.12), encoded by SYNGTS_1794. KEGG R00707.
- 2 H2O + (S)-1-pyrroline-5-carboxylate + NADP(+) ⇌ H(+) + NADPH + L-glutamate in the intracellular. (S)-1-pyrroline-5-carboxylate:NADP+ oxidoreductase (EC 1.5.1.12), encoded by SYNGTS_1794 or MetaCyc_GJOT_1817_MONOMER. KEGG R00708.
- H(+) + CoA + N-acetyl-L-glutamate(2-) ⇌ acetyl-CoA(4-) + L-glutamate in the intracellular. acetyl-CoA:L-glutamate N-acetyltransferase (EC 2.1.4.1, 2.3.1.1), encoded by SYNGTS_1633 or MetaCyc_GJOT_1653_MONOMER. KEGG R00259.
- ATP + L-glutamate ⇌ L-gamma-glutamyl phosphate(2-) + ADP in the intracellular. ATP:L-glutamate 5-phosphotransferase (EC 2.7.2.11), encoded by SYNGTS_0521 or MetaCyc_GJOT_527_MONOMER. KEGG R00239.
- H(+) + L-gamma-glutamyl phosphate(2-) + NADPH ⇌ L-glutamic 5-semialdehyde zwitterion + NADP(+) + phosphate in the intracellular. L-glutamate-5-semialdehyde:NADP+ 5-oxidoreductase (phosphorylating) (EC 1.2.1.41), encoded by SYNGTS_2343 or SYNGTS_2436 or MetaCyc_GJOT_2384_MONOMER or MetaCyc_GJOT_2478_MONOMER. KEGG R03313.
- H(+) + H2O + (S)-1-pyrroline-5-carboxylate ⇌ L-glutamic 5-semialdehyde zwitterion in the intracellular. R03314, no gene assigned. KEGG R03314.
- H(+) + N-acetyl-L-gamma-glutamyl phosphate(3-) + NADPH ⇌ 2-acetamido-5-oxopentanoate + NADP(+) + phosphate in the intracellular. N-acetyl-L-glutamate-5-semialdehyde:NADP+ 5-oxidoreductase (phosphrylating) (EC 1.2.1.38), encoded by SYNGTS_2595 or MetaCyc_GJOT_2640_MONOMER. KEGG R03443.
- 2-oxoglutarate + N(2)-acetyl-L-ornithine zwitterion ⇌ 2-acetamido-5-oxopentanoate + L-glutamate in the intracellular. N2-Acetyl-L-ornithine:2-oxoglutarate aminotransferase (EC 2.6.1.11), encoded by MetaCyc_GJOT_591_MONOMER. KEGG R02283.
- H2O + NAD(+) + L-glutamate ⇌ H(+) + NADH(2-) + NH4(+) + 2-oxoglutarate in the intracellular. L-glutamate:NAD+ oxidoreductase (deaminating) (EC 1.4.1.2, 1.4.1.3, 1.4.1.4), encoded by SYNGTS_2793 or SYNGTS_0201 or SYNGTS_2297 or MetaCyc_GJOT_2839_MONOMER. KEGG R00243.
- H(+) + H(+) + NADH(2-) + (S)-1-pyrroline-5-carboxylate ⇌ L-proline + NAD(+) in the intracellular. L-Proline:NAD+ 5-oxidoreductase (EC 1.5.1.2, 1.5.99.8), encoded by SYNGTS_2975 or SYNGTS_1794. KEGG R01248.
- H(+) + H(+) + NADH(2-) + 1-pyrroline-3-hydroxy-5-carboxylate ⇌ NAD(+) + trans-4-hydroxy-L-proline zwitterion in the intracellular. trans-4-Hydroxy-L-proline:NAD+ 5-oxidoreductase (EC 1.5.1.12, 1.5.1.2), encoded by SYNGTS_2975. KEGG R03291.
- H(+) + H(+) + NADPH + 1-pyrroline-3-hydroxy-5-carboxylate ⇌ NADP(+) + trans-4-hydroxy-L-proline zwitterion in the intracellular. trans-4-Hydroxy-L-proline:NADP+ 5-oxidoreductase (EC 1.5.1.12, 1.5.1.2), encoded by SYNGTS_2975. KEGG R03293.
- H(+) + FADH2 + 1-pyrroline-3-hydroxy-5-carboxylate ⇌ trans-4-hydroxy-L-proline zwitterion + FAD in the intracellular. trans-4-Hydroxy-L-proline:(acceptor) oxidoreductase (EC 1.5.-.-, 1.5.1.12, 1.5.99.8), encoded by SYNGTS_2975. KEGG R03295.
- 2 H(+) + (S)-1-pyrroline-5-carboxylate + NADPH ⇌ L-proline + NADP(+) in the intracellular. L-Proline:NADP+ 5-oxidoreductase (EC 1.5.1.2), encoded by SYNGTS_2975 or SYNGTS_1794 or MetaCyc_GJOT_3029_MONOMER. KEGG R01251.
- 2 H2O + NADP(+) + 1-pyrroline-3-hydroxy-5-carboxylate ⇌ H(+) + 4-hydroxy-L-glutamate(1-) + NADPH in the intracellular. L-1-Pyrroline-3-hydroxy-5-carboxylate:NADP+ oxidoreductase (EC 1.5.1.12), encoded by SYNGTS_1794. KEGG R04445.
- 2 H2O + NAD(+) + 1-pyrroline-3-hydroxy-5-carboxylate ⇌ H(+) + NADH(2-) + 4-hydroxy-L-glutamate(1-) in the intracellular. L-1-Pyrroline-3-hydroxy-5-carboxylate:NAD+ oxidoreductase (EC 1.5.1.-, 1.5.1.12), encoded by SYNGTS_1794 or MetaCyc_GJOT_1817_MONOMER. KEGG R04444.
- H2O + L-4-hydroxyglutamate semialdehyde + NAD(+) ⇌ 2 H(+) + NADH(2-) + 4-hydroxy-L-glutamate(1-) in the intracellular. L-erythro-4-Hydroxyglutamate:NAD+ oxidoreductase (EC 1.5.1.12, 1.5.99.8), encoded by SYNGTS_1794. KEGG R05051.
- 2 H(+) + NADH(2-) + 4-acetamidobutanoate ⇌ 4-acetamidobutanal + H2O + NAD(+) in the intracellular. N4-Acetylaminobutanal:NAD+ oxidoreductase (EC 1.2.1.3), encoded by MetaCyc_GJOT_2647_MONOMER. KEGG R05050.
- H(+) + NH4(+) + 4-acetamidobutanal + hydrogen peroxide ⇌ H(+) + N-acetylputrescinium + H2O + dioxygen in the intracellular. N-Acetylputrescine:oxygen oxidoreductase(deaminating)(flavin-containing) (EC 1.4.3.4), encoded by SYNGTS_2177. KEGG R04025.
- 2 H(+) + NADH(2-) + N-(3-carboxylatopropanoyl)-L-glutamate(3-) ⇌ N-succinyl-L-glutamic 5-semialdehyde(2-) + H2O + NAD(+) in the intracellular. N-succinyl-L-glutamate 5-semialdehyde:NAD+ oxidoreductase (EC 1.2.1.71), encoded by MetaCyc_GJOT_2647_MONOMER. KEGG R05049.
- H(+) + AH2 + (S)-1-pyrroline-5-carboxylate ⇌ L-proline + an oxidized electron acceptor in the intracellular. L-proline:(acceptor) oxidoreductase (EC 1.5.99.8), encoded by SYNGTS_1794 or SYNGTS_2975. KEGG R01253.
- 2 H(+) + urea + H2O ⇌ CO(2) + 2 NH4(+) in the intracellular. Urea amidohydrolase (EC 3.5.1.5), encoded by SYNGTS_0507 or SYNGTS_1274 or SYNGTS_1912 or MetaCyc_GJOT_513_MONOMER or MetaCyc_GJOT_1289_MONOMER or MetaCyc_GJOT_1938_MONOMER. KEGG R00131.
- 2 H(+) + carbamoyl phosphate(2-) + ADP ⇌ CO(2) + NH4(+) + ATP in the intracellular. ATP:carbamate phosphotransferase (EC 2.7.2.2), encoded by SYNGTS_3147 or MetaCyc_GJOT_3204_MONOMER. KEGG R00150.
- H(+) + L-argininium(1+) ⇌ CO(2) + agmatinium(2+) in the intracellular. L-arginine carboxy-lyase (agmatine-forming) (EC 4.1.1.19), encoded by SYNGTS_0009 or SYNGTS_2979 or MetaCyc_GJOT_8_MONOMER or MetaCyc_GJOT_3033_MONOMER. KEGG R00566.
- H2O + agmatinium(2+) ⇌ urea + putrescine in the intracellular. Agmatine amidinohydrolase (EC 3.5.3.11), encoded by SYNGTS_0134 or SYNGTS_0723 or MetaCyc_GJOT_731_MONOMER. KEGG R01157.
- H2O + creatine zwitterion ⇌ urea + sarcosine in the intracellular. Creatine amidinohydrolase (EC 3.5.3.3), no gene assigned. KEGG R01566.
- H(+) + carboxyspermidine ⇌ spermidine(3+) + CO(2) in the intracellular. carboxyspermidine carboxy-lyase (spermidine-forming) (EC 4.1.1.-, 4.1.1.96), encoded by SYNGTS_1028. KEGG R09081.
- H(+) + carboxynorspermidine ⇌ CO(2) + bis(3-azaniumylpropyl)azanium in the intracellular. carboxynorspermidine carboxy-lyase (norspermidine-forming) (EC 4.1.1.-, 4.1.1.96), encoded by SYNGTS_1028 or MetaCyc_GJOT_1040_MONOMER. KEGG R09082.
- 3 H(+) + carbamoyl phosphate(2-) + 2 ADP + phosphate ⇌ CO(2) + NH4(+) + H2O + 2 ATP in the intracellular. Carbon-dioxide:ammonia ligase (ADP-forming,carbamate-phosphorylating) (EC 6.3.4.16), encoded by SYNGTS_3147. KEGG R00149.
- H2O + 4-guanidiniumylbutanamide(1+) ⇌ 4-guanidinobutanoic acid zwitterion + NH4(+) in the intracellular. 4-Guanidinobutanamide amidohydrolase (EC 3.5.1.4), encoded by SYNGTS_2562 or MetaCyc_GJOT_2489_MONOMER. KEGG R03180.
- H(+) + creatinine + H2O ⇌ NH4(+) + N-methylhydantoin in the intracellular. Creatinine iminohydrolase (EC 3.5.4.1, 3.5.4.21), encoded by SYNGTS_0953. KEGG R02922.
- ATP + N-acetyl-L-glutamate(2-) ⇌ N-acetyl-L-gamma-glutamyl phosphate(3-) + ADP in the intracellular. ATP:N-acetyl-L-glutamate 5-phosphotransferase (EC 2.7.2.8), encoded by SYNGTS_0782 or MetaCyc_GJOT_790_MONOMER. KEGG R02649.
- creatinine + H2O ⇌ creatine zwitterion in the intracellular. Creatinine amidohydrolase (EC 3.5.2.10), encoded by SYNGTS_2646 or SYNGTS_3154 or MetaCyc_GJOT_3211_MONOMER. KEGG R01884.